AGORA2 Sarcina nov ERR1022347: Ubiquinone and other terpenoid-quinone biosynthesis
Organism: Sarcina nov ERR1022347
13 reactions.

- chorismate -> 4-hydroxybenzoate + Pyruvate in the cytosol. Chorismate pyruvate lyase (EC 4.1.3.40), no gene assigned.
- 4-hydroxybenzoate + all-trans-Octaprenyl diphosphate -> 3-Octaprenyl-4-hydroxybenzoate + Diphosphate in the cytosol. Hydroxybenzoate octaprenyltransferase (EC 2.5.1.39), no gene assigned.
- 3-Octaprenyl-4-hydroxybenzoate + H+ -> 2-Octaprenylphenol + CO2 in the cytosol. Octaprenyl-hydroxybenzoate decarboxylase (EC 4.1.1.-), no gene assigned.
- 2-Octaprenylphenol + 2 ATP + 3 H2O + NAD+ -> 2-Octaprenyl-6-hydroxyphenol + 2 ADP + 3 H+ + NADH + 2 phosphate in the cytosol. 2-Octaprenylphenol hydroxylase (anaerobic), no gene assigned.
- 2-Octaprenyl-6-hydroxyphenol + S-Adenosyl-L-methionine -> 2-Octaprenyl-6-methoxyphenol + S-Adenosyl-L-homocysteine + H+ in the cytosol. 2-octaprenyl-6-hydroxyphenol methylase (EC 2.1.1.222, 2.1.1.64), no gene assigned.
- 2-Octaprenyl-6-methoxyphenol + 2 ATP + 3 H2O + NAD+ -> 2-Octaprenyl-6-methoxy-1,4-benzoquinol + 2 ADP + 3 H+ + NADH + 2 phosphate in the cytosol. 2-octaprenyl-6-methoxyphenol hydroxylase (anaerobic) (EC 1.14.13.-), no gene assigned.
- 2-Octaprenyl-6-methoxy-1,4-benzoquinol + S-Adenosyl-L-methionine -> 2-Octaprenyl-3-methyl-6-methoxy- 1,4-benzoquinol + S-Adenosyl-L-homocysteine + H+ in the cytosol. 2-Octaprenyl-6-methoxy-benzoquinol methylase (EC 2.1.1.201), no gene assigned.
- 2-Octaprenyl-3-methyl-6-methoxy- 1,4-benzoquinol + 2 ATP + 3 H2O + NAD+ -> 2-Octaprenyl-3-methyl-5-hydroxy-6-methoxy-1,4-benzoquinol + 2 ADP + 3 H+ + NADH + 2 phosphate in the cytosol. 2-Octaprenyl-3-methyl-6-methoxy-1,4-benzoquinol hydroxylase (anaerobic) (EC 1.14.13.-), no gene assigned.
- 2-Octaprenyl-3-methyl-5-hydroxy-6-methoxy-1,4-benzoquinol + S-Adenosyl-L-methionine -> S-Adenosyl-L-homocysteine + H+ + Ubiquinol-8 in the cytosol. 3-Dimethylubiquinonol 3-methyltransferase (EC 2.1.1.64), no gene assigned.
- S-Adenosyl-L-homocysteine + H+ + Menaquinone 7 -> 2-Demethylmenaquinone 7 + S-Adenosyl-L-methionine in the cytosol. S-adenosylmethione:2-demthylmenaquinone methyltransferase (menaquinone 7), reversed (EC 2.1.1.163), no gene assigned.
- 2-Demethylmenaquinone 7 + CO2 + NADH + Diphosphate -> 1,4-Dihydroxy-2-naphthoate + all-trans-Heptaprenyl diphosphate + NAD+ in the cytosol. 1,4-dihydroxy-2-naphthoate polyprenyltransferase (EC 2.5.1.74), no gene assigned.
- 1,4-Dihydroxy-2-naphthoate + H+ + all-trans-Octaprenyl diphosphate -> 2-Demethylmenaquinol 8 + CO2 + Diphosphate in the cytosol. 1,4-dihydroxy-2-naphthoate octaprenyltransferase (EC 2.5.1.74), no gene assigned.
- 2-Demethylmenaquinol 8 + S-Adenosyl-L-methionine -> S-Adenosyl-L-homocysteine + H+ + Menaquinol 8 in the cytosol. S-adenosylmethione:2-demthylmenaquinole methyltransferase (menaquinone 8) (EC 2.1.1.163), no gene assigned.